Cardiolipin Biosynthesis CL(22:5(4Z,7Z,10Z,13Z,16Z)/14:0/20:3(11Z,14Z,17Z)/22:5(7Z,10Z,13Z,16Z,19Z)) (SMP0673374)

Organism: Rattus norvegicus
Category: Metabolite Pathway / Metabolic

Description
Cardiolipin (CL) is an important component of the inner mitochondrial membrane where it constitutes about 20% of the total lipid composition. It is essential for the optimal function of numerous enzymes that are involved in mitochondrial energy metabolism (Wikipedia). Cardiolipin biosynthesis occurs mainly in the mitochondria, but there also exists an alternative synthesis route for CDP-diacylglycerol that takes place in the endoplasmic reticulum. This second route may supplement this pathway. All membrane-localized enzymes are coloured dark green in the image. First, dihydroxyacetone phosphate (or glycerone phosphate) from glycolysis is used by the cytosolic enzyme glycerol-3-phosphate dehydrogenase [NAD(+)] to synthesize sn-glycerol 3-phosphate. Second, the mitochondrial outer membrane enzyme glycerol-3-phosphate acyltransferase esterifies an acyl-group to the sn-1 position of sn-glycerol 3-phosphate to form 1-acyl-sn-glycerol 3-phosphate (lysophosphatidic acid or LPA). Third, the enzyme 1-acyl-sn-glycerol-3-phosphate acyltransferase converts LPA into phosphatidic acid (PA or 1,2-diacyl-sn-glycerol 3-phosphate) by esterifying an acyl-group to the sn-2 position of the glycerol backbone. PA is then transferred to the inner mitochondrial membrane to continue cardiolipin synthesis. Fourth, magnesium-dependent phosphatidate cytidylyltransferase catalyzes the conversion of PA into CDP-diacylglycerol. Fifth, CDP-diacylglycerol--glycerol-3-phosphate 3-phosphatidyltransferase synthesizes phosphatidylglycerophosphate (PGP). Sixth, phosphatidylglycerophosphatase and protein-tyrosine phosphatase dephosphorylates PGP to form phosphatidylglycerol (PG). Last, cardiolipin synthase catalyzes the synthesis of cardiolipin by transferring a phosphatidyl group from a second CDP-diacylglycerol to PG. It requires a divalent metal cation cofactor.

References
PMID 15057822, PMID 22673903, PMID 15489334, PMID 15632090